AGORA2 Yersinia pseudotuberculosis PB1: Pyruvate metabolism
Organism: Yersinia pseudotuberculosis PB1
29 reactions and 44 genes.

1. S-(2-Hydroxyacyl)glutathione hydrolase
   H2O + S-(2-Hydroxyacyl)glutathione <-> 2-Hydroxy carboxylate + Reduced glutathione  (cytosol)
   Genes: WP_002209973.1

2. Lactoylglutathione Lyase, EC 4.4.1.5
   Reduced glutathione + methylglyoxal -> (R)-S-lactoylglutathionate(1-)  (cytosol)
   Genes: BZ16_RS08890 or gloA [WP_011192527.1]

3. Hydroxyacylglutathione Hydrolase, EC 3.1.2.6
   H2O + (R)-S-lactoylglutathionate(1-) -> Reduced glutathione + H+ + D-lactate  (cytosol)
   Genes: (BZ16_RS12440 or gloB [WP_011192852.1]) or WP_002209973.1

4. D-Lactate dehydrogenase irreversible, EC 1.1.2.4, 1.1.2.5
   2 Ferricytochrome c + D-lactate -> 2 Ferrocytochrome C + 2 H+ + Pyruvate  (cytosol)
   Genes: dld [WP_002210781.1] or BZ16_RS08675 or BZ16_RS03660

5. 2-aceto-2-hydroxybutanoate synthase, EC 2.2.1.6
   2-Oxobutanoate + H+ + Pyruvate -> (S)-2-Aceto-2-hydroxybutanoate + CO2  (cytosol)
   Genes: ilvB [WP_011192500.1]

6. D-Lactate Dehydrogenase, EC 1.1.1.28
   D-lactate + NAD+ <-> H+ + NADH + Pyruvate  (cytosol)
   Genes: (dld [WP_002210781.1] or BZ16_RS08675 or BZ16_RS03660) or (BZ16_RS08675 or BZ16_RS03660 or dld [WP_002210781.1])

7. pyruvate formate lyase, EC 2.3.1.54
   CoA + Pyruvate -> Acetyl-CoA + Formate  (cytosol)
   Genes: BZ16_RS04670 or BZ16_RS04660

8. acetaldehyde dehydrogenase (acetylating), EC 1.2.1.10
   Acetaldehyde + CoA + NAD+ <-> Acetyl-CoA + H+ + NADH  (cytosol)
   Genes: BZ16_RS07915

9. Acetyl-CoA:carbon-dioxide ligase (ADP-forming), EC 6.4.1.2
   Acetyl-CoA + Carboxybiotin-carboxyl-carrier protein -> Holocarboxylase (biotin covalent bound to Lys residue of apoC) + Malonyl-CoA  (cytosol)
   Genes: BZ16_RS10595 and BZ16_RS12570

10. Pyruvate-flavodoxin oxidoreductase (EC 1.2.7.-), EC 1.2.7.1
   Acetyl-CoA + CO2 + Reduced ferredoxin <-> CoA + Oxidized ferredoxin + H+ + Pyruvate  (cytosol)
   Genes: BZ16_RS08700

11. pyruvate oxidase, EC 1.2.2.2
   H2O + Pyruvate + Ubiquinone-8 -> Acetate + CO2 + Ubiquinol-8  (cytosol)
   Genes: BZ16_RS04545

12. acetate kinase, EC 2.7.2.1
   Acetate + ATP <-> Acetyl phosphate + ADP  (cytosol)
   Genes: ackA [WP_012413811.1] or BZ16_RS10500

13. acylphosphatase (2), EC 3.6.1.7
   Acetyl phosphate + H2O -> Acetate + H+ + phosphate  (cytosol)
   Genes: BZ16_RS04980

14. phosphotransacetylase, EC 2.3.1.8
   Acetyl-CoA + phosphate <-> Acetyl phosphate + CoA  (cytosol)
   Genes: pta [WP_002265141.1] or BZ16_RS10505

15. pyruvate oxidase, EC 1.2.3.3
   H+ + O2 + phosphate + Pyruvate -> Acetyl phosphate + CO2 + Hydrogen peroxide  (cytosol)
   Genes: poxB [WP_011192046.1]

16. D-lactate dehydrogenase, EC 1.1.2.4
   D-lactate + Ubiquinone-8 -> Pyruvate + Ubiquinol-8  (cytosol)
   Genes: BZ16_RS08675 or BZ16_RS03660 or dld [WP_002210781.1]

17. aldehyde dehydrogenase (aminoacetaldehyde, nad[c]), EC 1.2.1.3
   Aminoacetaldehyde + H2O + NAD+ <-> Glycine + 2 H+ + NADH  (cytosol)
   Genes: EL213_RS13445 [WP_011192024.1] or gapA [WP_002224141.1] or BZ16_RS08405 or exaC [WP_011192485.1]

18. (R)-Acetoin racemase
   (R)-Acetoin <-> (S)-Acetoin  (cytosol)
   Genes: BZ16_RS16780 or rpe [WP_002215694.1]

19. 2-Oxogluterate synthase, EC 1.2.4.2, 1.8.1.4, 2.3.1.61
   CO2 + NADH + Succinyl-CoA -> 2-Oxoglutarate + CoA + NAD+  (cytosol)
   Genes: BZ16_RS03230 or BZ16_RS03235

20. alcohol dehydrogenase (glycerol), EC 1.1.1.1
   D-Glyceraldehyde + H+ + NADH <-> Glycerol + NAD+  (cytosol)
   Genes: EL213_RS07395 [WP_024063275.1] or EL213_RS01195 [WP_011193221.1] or BZ16_RS07915

21. Lactaldehyde Dehydrogenase, EC 1.2.1.22
   H2O + (S)-lactaldehyde + NAD+ -> 2 H+ + L-lactate + NADH  (cytosol)
   Genes: BZ16_RS20205

22. S lactate acetaldehyde lyase formate forming
   L-lactate -> Acetaldehyde + Formate  (cytosol)
   Genes: BZ16_RS04380 or BZ16_RS21240 or BZ16_RS16065

23. L-Lactate dehydrogenase, irreversible
   2 Ferricytochrome c + L-lactate -> 2 Ferrocytochrome C + 2 H+ + Pyruvate  (cytosol)
   Genes: BZ16_RS05575

24. L-Lactate dehydrogenase (ubiquinone), EC 1.1.2.3
   L-lactate + Ubiquinone-8 -> Pyruvate + Ubiquinol-8  (cytosol)
   Genes: BZ16_RS05575

25. L-Lactate dehydrogenase (menaquinone), EC 1.1.2.3
   L-lactate + Menaquinone 8 -> Menaquinol 8 + Pyruvate  (cytosol)
   Genes: BZ16_RS05575

26. Lactaldehyde reductase (glycolaldehyde)
   glycolaldehyde + H+ + NADH <-> 1,2-Ethanediol + NAD+  (cytosol)
   Genes: fucO [WP_011191599.1]

27. Malic Enzyme (NADP), EC 1.1.1.40
   L-malate + NADP+ -> CO2 + NADPH + Pyruvate  (cytosol)
   Genes: maeB [WP_011192757.1] or BZ16_RS11350

28. Methylglyoxal Synthase, EC 4.2.3.3
   Dihydroxyacetone phosphate -> methylglyoxal + phosphate  (cytosol)
   Genes: BZ16_RS04955 or EL213_RS12685 [WP_002213060.1]

29. phosphoenolpyruvate carboxylase, EC 4.1.1.31
   CO2 + H2O + Phosphoenolpyruvate -> H+ + Oxaloacetate + phosphate  (cytosol)
   Genes: BZ16_RS18650 or ppc [WP_011191467.1]